AGORA2 Enterococcus faecalis DAPTO 512: Transport, extracellular (part 1 of 2)
Organism: Enterococcus faecalis DAPTO 512
176 reactions and 206 genes.

1. 1,5-Diaminopentane (cadaverine) export (15DAPt)
   1,5-Diaminopentane [cytosol] -> 1,5-Diaminopentane [extracellular space]

2. 2-Oxobutanoate transport via proton symport, reversible (2OBUTt2r)
   2-Oxobutanoate [extracellular space] + proton [extracellular space] <-> 2-Oxobutanoate [cytosol] + proton [cytosol]

3. 4-aminobenzoic acid transport via proton symport (4ABZt2)
   4-Aminobenzoate [extracellular space] + proton [extracellular space] -> 4-Aminobenzoate [cytosol] + proton [cytosol]

4. 5-Fluorouracil transport via Faciliated Diffusion (5FURAt)
   5-Fluorouracil [extracellular space] <-> 5-Fluorouracil [cytosol]

5. Acetaldehyde Reversible Transport (ACALDt)
   Acetaldehyde [extracellular space] <-> Acetaldehyde [cytosol]
   MetaNetX MNXR95212

6. N-acetylglucosamine transport via proton symport irreversible (ACGAMt2)
   N-acetyl-D-glucosamine [extracellular space] + proton [extracellular space] -> N-acetyl-D-glucosamine [cytosol] + proton [cytosol]

7. N-Acetyl-D-glucosamine transport via PEP:Pyr PTS (ACGApts), EC 2.7.1.69
   N-acetyl-D-glucosamine [extracellular space] + Phosphoenolpyruvate [cytosol] -> N-acetyl-D-glucosamine 6-phosphate(2-) [cytosol] + Pyruvate [cytosol]
   Genes: HMPREF9492_RS05345 and unknown gene and HMPREF9492_RS12420 and HMPREF9492_RS12420
   MetaNetX MNXR81468

8. Transport of Pyruvate Reversible via Proton Symport (PYRt2r)
   proton [extracellular space] + Pyruvate [extracellular space] <-> proton [cytosol] + Pyruvate [cytosol]

9. R acetoin diffusion (ACTNdiff)
   (R)-Acetoin [extracellular space] <-> (R)-Acetoin [cytosol]

10. acetate transporter (ACtr)
   Acetate [extracellular space] <-> Acetate [cytosol]

11. adenine transport in via proton symport (ADEt2)
   Adenine [extracellular space] + proton [extracellular space] -> Adenine [cytosol] + proton [cytosol]

12. Adenosine Transport Cnt3 (ADNCNT3tc)
   Adenosine [extracellular space] + proton [extracellular space] <-> Adenosine [cytosol] + proton [cytosol]
   MetaNetX MNXR491

13. Adenosylcobalamin transport via ABC system (ADOCBLabc)
   Adenosylcobalamin [extracellular space] + ATP [cytosol] + Water [cytosol] -> Adenosylcobalamin [cytosol] + ADP [cytosol] + proton [cytosol] + hydrogenphosphate [cytosol]
   Genes: 749489.3.1856_56.peg or 749489.3.1857_55.peg
   MetaNetX MNXR79875

14. L-alanyl-L-aspartate transport via ABC system (ALAASPabc)
   L-alanyl-L-aspartate [extracellular space] + ATP [cytosol] + Water [cytosol] -> ADP [cytosol] + L-alanyl-L-aspartate [cytosol] + proton [cytosol] + hydrogenphosphate [cytosol]
   Genes: (HMPREF9492_RS10030 or HMPREF9492_RS08600) or (HMPREF9492_RS10040 or HMPREF9492_RS08610) or (HMPREF9492_RS10035 or HMPREF9492_RS08595) or (HMPREF9492_RS18375 or HMPREF9492_RS07245 or HMPREF9492_RS10585 or HMPREF9492_RS13755 or HMPREF9492_RS12405 or HMPREF9492_RS10055 or HMPREF9492_RS08875 or HMPREF9492_RS08725 or HMPREF9492_RS16030 or HMPREF9492_RS04490 or HMPREF9492_RS17155 or HMPREF9492_RS15305 or HMPREF9492_RS04495 or HMPREF9492_RS08615)
   MetaNetX MNXR66728

15. L-alanyl-L-glutamine transport via ABC system (ALAGLNabc)
   L-alanyl-L-glutamine [extracellular space] + ATP [cytosol] + Water [cytosol] -> ADP [cytosol] + L-alanyl-L-glutamine [cytosol] + proton [cytosol] + hydrogenphosphate [cytosol]
   Genes: (HMPREF9492_RS10030 or HMPREF9492_RS08600) or (HMPREF9492_RS08610 or HMPREF9492_RS10040) or (HMPREF9492_RS10035 or HMPREF9492_RS08595) or (HMPREF9492_RS08725 or HMPREF9492_RS16030 or HMPREF9492_RS17155 or HMPREF9492_RS04490 or HMPREF9492_RS15305 or HMPREF9492_RS04495 or HMPREF9492_RS08615 or HMPREF9492_RS07245 or HMPREF9492_RS18375 or HMPREF9492_RS08875 or HMPREF9492_RS10055 or HMPREF9492_RS13755 or HMPREF9492_RS10585 or HMPREF9492_RS12405)
   MetaNetX MNXR66733

16. L-alanyl-L-glutamate transport via ABC system (ALAGLUabc)
   L-alanyl-L-glutamate [extracellular space] + ATP [cytosol] + Water [cytosol] -> ADP [cytosol] + L-alanyl-L-glutamate [cytosol] + proton [cytosol] + hydrogenphosphate [cytosol]
   Genes: (HMPREF9492_RS10030 or HMPREF9492_RS08600) or (HMPREF9492_RS10040 or HMPREF9492_RS08610) or (HMPREF9492_RS08595 or HMPREF9492_RS10035) or (HMPREF9492_RS18375 or HMPREF9492_RS07245 or HMPREF9492_RS12405 or HMPREF9492_RS13755 or HMPREF9492_RS10585 or HMPREF9492_RS10055 or HMPREF9492_RS08875 or HMPREF9492_RS08725 or HMPREF9492_RS16030 or HMPREF9492_RS17155 or HMPREF9492_RS04490 or HMPREF9492_RS04495 or HMPREF9492_RS15305 or HMPREF9492_RS08615)
   MetaNetX MNXR27782

17. L-alanylglycine transport via ABC system (ALAGLYabc)
   L-alanylglycine [extracellular space] + ATP [cytosol] + Water [cytosol] -> ADP [cytosol] + L-alanylglycine [cytosol] + proton [cytosol] + hydrogenphosphate [cytosol]
   Genes: (HMPREF9492_RS10030 or HMPREF9492_RS08600) or (HMPREF9492_RS08610 or HMPREF9492_RS10040) or (HMPREF9492_RS10035 or HMPREF9492_RS08595) or (HMPREF9492_RS04495 or HMPREF9492_RS15305 or HMPREF9492_RS08615 or HMPREF9492_RS08725 or HMPREF9492_RS16030 or HMPREF9492_RS04490 or HMPREF9492_RS17155 or HMPREF9492_RS07245 or HMPREF9492_RS18375 or HMPREF9492_RS10055 or HMPREF9492_RS08875 or HMPREF9492_RS12405 or HMPREF9492_RS13755 or HMPREF9492_RS10585)
   MetaNetX MNXR66734

18. L-alanyl-L-histidine transport via ABC system (ALAHISabc)
   L-alanyl-L-histidine [extracellular space] + ATP [cytosol] + Water [cytosol] -> ADP [cytosol] + L-alanyl-L-histidine [cytosol] + proton [cytosol] + hydrogenphosphate [cytosol]
   Genes: (HMPREF9492_RS08600 or HMPREF9492_RS10030) or (HMPREF9492_RS08610 or HMPREF9492_RS10040) or (HMPREF9492_RS08595 or HMPREF9492_RS10035) or (HMPREF9492_RS08725 or HMPREF9492_RS16030 or HMPREF9492_RS04490 or HMPREF9492_RS17155 or HMPREF9492_RS04495 or HMPREF9492_RS15305 or HMPREF9492_RS08615 or HMPREF9492_RS18375 or HMPREF9492_RS07245 or HMPREF9492_RS10055 or HMPREF9492_RS08875 or HMPREF9492_RS12405 or HMPREF9492_RS13755 or HMPREF9492_RS10585)
   MetaNetX MNXR66735

19. L-alanyl-L-leucine transport via ABC system (ALALEUabc)
   L-alanyl-L-leucine [extracellular space] + ATP [cytosol] + Water [cytosol] -> ADP [cytosol] + L-alanyl-L-leucine [cytosol] + proton [cytosol] + hydrogenphosphate [cytosol]
   Genes: (HMPREF9492_RS10030 or HMPREF9492_RS08600) or (HMPREF9492_RS10040 or HMPREF9492_RS08610) or (HMPREF9492_RS08595 or HMPREF9492_RS10035) or (HMPREF9492_RS17155 or HMPREF9492_RS04490 or HMPREF9492_RS08725 or HMPREF9492_RS16030 or HMPREF9492_RS08615 or HMPREF9492_RS15305 or HMPREF9492_RS04495 or HMPREF9492_RS13755 or HMPREF9492_RS12405 or HMPREF9492_RS10585 or HMPREF9492_RS10055 or HMPREF9492_RS08875 or HMPREF9492_RS18375 or HMPREF9492_RS07245)
   MetaNetX MNXR66736

20. Transport of Alanine via Pat4 (ALAPAT4te)
   L-alanine [extracellular space] <-> L-alanine [cytosol]
   Genes: 749489.3.160.peg

21. L-alanyl-L-threonine transport via ABC system (ALATHRabc)
   L-alanyl-L-threonine [extracellular space] + ATP [cytosol] + Water [cytosol] -> ADP [cytosol] + L-alanyl-L-threonine [cytosol] + proton [cytosol] + hydrogenphosphate [cytosol]
   Genes: (HMPREF9492_RS08600 or HMPREF9492_RS10030) or (HMPREF9492_RS08610 or HMPREF9492_RS10040) or (HMPREF9492_RS10035 or HMPREF9492_RS08595) or (HMPREF9492_RS16030 or HMPREF9492_RS08725 or HMPREF9492_RS17155 or HMPREF9492_RS04490 or HMPREF9492_RS15305 or HMPREF9492_RS04495 or HMPREF9492_RS08615 or HMPREF9492_RS18375 or HMPREF9492_RS07245 or HMPREF9492_RS10585 or HMPREF9492_RS13755 or HMPREF9492_RS12405 or HMPREF9492_RS10055 or HMPREF9492_RS08875)
   MetaNetX MNXR79909

22. Allatoin transport in via proton symport (ALLTNt2r)
   Allantoin [extracellular space] + proton [extracellular space] <-> Allantoin [cytosol] + proton [cytosol]
   Genes: HMPREF9492_RS07940 or (HMPREF9492_RS17350 or WP_002368363.1)
   MetaNetX MNXR81660

23. arbutin transport via PEP:Pyr PTS (ARBTpts)
   Arbutin [extracellular space] + Phosphoenolpyruvate [cytosol] -> Arbutin 6-phosphate [cytosol] + Pyruvate [cytosol]
   Genes: (HMPREF9492_RS06985 or HMPREF9492_RS14590) and (HMPREF9492_RS06985 or HMPREF9492_RS14590) and HMPREF9492_RS05345 and unknown gene and (HMPREF9492_RS14590 or HMPREF9492_RS06985)
   MetaNetX MNXR27756

24. L-arabinose transport via ABC system (ARBabc), EC 3.6.3.17
   L-arabinose [extracellular space] + ATP [cytosol] + Water [cytosol] -> ADP [cytosol] + L-arabinose [cytosol] + proton [cytosol] + hydrogenphosphate [cytosol]
   Genes: (HMPREF9492_RS06185 and HMPREF9492_RS06180 and HMPREF9492_RS06175) or HMPREF9492_RS09900
   MetaNetX MNXR774

25. L-arginine transport via ABC system (ARGabc), EC 3.6.3.21
   L-arginine [extracellular space] + ATP [cytosol] + Water [cytosol] -> ADP [cytosol] + L-arginine [cytosol] + proton [cytosol] + hydrogenphosphate [cytosol]
   Genes: 749489.3.1283_30.peg
   MetaNetX MNXR785

26. Y+Lat2 Utilized Transport (r1667)
   L-arginine [extracellular space] + Ornithine [cytosol] <-> L-arginine [cytosol] + Ornithine [extracellular space]
   Genes: 749489.3.2828.peg
   MetaNetX MNXR30738

27. L arginine transport in via proton symport (ARGt2)
   L-arginine [extracellular space] + proton [extracellular space] -> L-arginine [cytosol] + proton [cytosol]
   MetaNetX MNXR786

28. arsenobetaine transport in via ABC system (ARSENBabc)
   Arsenobetaine [extracellular space] + ATP [cytosol] + Water [cytosol] -> ADP [cytosol] + Arsenobetaine [cytosol] + proton [cytosol] + hydrogenphosphate [cytosol]
   Genes: HMPREF9492_RS14780 and HMPREF9492_RS14785 and HMPREF9492_RS14785
   MetaNetX MNXR79898

29. L-asparagine reversible transport via proton symport (ASNt2r)
   L-asparagine [extracellular space] + proton [extracellular space] <-> L-asparagine [cytosol] + proton [cytosol]
   MetaNetX MNXR849

30. L-aspartate reversible transport via proton symport (ASPt2r)
   L-aspartate [extracellular space] + proton [extracellular space] <-> L-aspartate [cytosol] + proton [cytosol]
   MetaNetX MNXR873

31. Calcium transport via proton antiport, irreversible (CAt4i)
   calcium(2+) [extracellular space] + proton [cytosol] -> calcium(2+) [cytosol] + proton [extracellular space]
   MetaNetX MNXR1036

32. Cob(1)alamin transport via ABC system (CBL1abc), EC 3.6.3.33
   ATP [cytosol] + Cob(I)alamin [extracellular space] + Water [cytosol] -> ADP [cytosol] + Cob(I)alamin [cytosol] + proton [cytosol] + hydrogenphosphate [cytosol]
   Genes: unknown gene and HMPREF9492_RS13035 and HMPREF9492_RS13040 and HMPREF9492_RS13030
   MetaNetX MNXR81871

33. Cob(II)alamin transport via ABC system (CBL2abc)
   ATP [cytosol] + Cob(II)alamin [extracellular space] + Water [cytosol] -> ADP [cytosol] + Cob(II)alamin [cytosol] + proton [cytosol] + hydrogenphosphate [cytosol]
   Genes: HMPREF9492_RS13030 and HMPREF9492_RS13040 and HMPREF9492_RS13035
   MetaNetX MNXR79901

34. cadmium transport out via ABC system (CD2abc1), EC 3.6.3.3, 3.6.3.46
   ATP [cytosol] + Cadmium [cytosol] + Water [cytosol] -> ADP [cytosol] + Cadmium [extracellular space] + proton [cytosol] + hydrogenphosphate [cytosol]
   Genes: HMPREF9492_RS11845 or HMPREF9492_RS17585 or HMPREF9492_RS14710 or HMPREF9492_RS10205
   MetaNetX MNXR19981

35. cellobiose transport via PEPPyr PTS (CELBpts)
   cellobiose [extracellular space] + Phosphoenolpyruvate [cytosol] -> 6-Phospho-beta-D-glucosyl-(1,4)-D-glucose [cytosol] + Pyruvate [cytosol]
   Genes: ((HMPREF9492_RS10465 or HMPREF9492_RS08950 or HMPREF9492_RS09225 or HMPREF9492_RS12510 or HMPREF9492_RS14030 or HMPREF9492_RS09255 or HMPREF9492_RS06875) and HMPREF9492_RS09230) or (HMPREF9492_RS08945 or HMPREF9492_RS13650 or HMPREF9492_RS09260 or HMPREF9492_RS09235)
   MetaNetX MNXR66727

36. L-cysteinylglycine transport via ABC system (CGLYabc)
   ATP [cytosol] + L-cysteinylglycine [extracellular space] + Water [cytosol] -> ADP [cytosol] + L-cysteinylglycine [cytosol] + proton [cytosol] + hydrogenphosphate [cytosol]
   Genes: (HMPREF9492_RS08600 or HMPREF9492_RS10030) or (HMPREF9492_RS08610 or HMPREF9492_RS10040) or (HMPREF9492_RS08595 or HMPREF9492_RS10035) or (HMPREF9492_RS16030 or HMPREF9492_RS08725 or HMPREF9492_RS17155 or HMPREF9492_RS04490 or HMPREF9492_RS04495 or HMPREF9492_RS15305 or HMPREF9492_RS08615 or HMPREF9492_RS18375 or HMPREF9492_RS07245 or HMPREF9492_RS10055 or HMPREF9492_RS08875 or HMPREF9492_RS13755 or HMPREF9492_RS12405 or HMPREF9492_RS10585)
   MetaNetX MNXR1130

37. choline transport via ABC system (CHLabc)
   ATP [cytosol] + Choline [extracellular space] + Water [cytosol] -> ADP [cytosol] + Choline [cytosol] + proton [cytosol] + hydrogenphosphate [cytosol]
   Genes: HMPREF9492_RS10240 and HMPREF9492_RS10255 and HMPREF9492_RS10250 and HMPREF9492_RS10245
   MetaNetX MNXR1145

38. Choline ABC transport (CHOLabc)
   ATP [cytosol] + Choline sulfate [extracellular space] + Water [cytosol] -> ADP [cytosol] + Choline sulfate [cytosol] + proton [cytosol] + hydrogenphosphate [cytosol]
   Genes: HMPREF9492_RS10240 and HMPREF9492_RS10255 and HMPREF9492_RS10250 and HMPREF9492_RS10245
   MetaNetX MNXR1157

39. citrate transport in via proton symport (CITt2)
   Citrate [extracellular space] + proton [extracellular space] -> Citrate [cytosol] + proton [cytosol]

40. CO2 Transporter via Diffusion (CO2t)
   Carbon dioxide [extracellular space] <-> Carbon dioxide [cytosol]
   MetaNetX MNXR96810

41. cobalt transport in/out via permease (no H+) (COBALTt5)
   Co2+ [cytosol] <-> Co2+ [extracellular space]
   Genes: HMPREF9492_RS09385
   MetaNetX MNXR82021

42. L-carnitine transport via ABC system (CRNabc)
   ATP [cytosol] + L-Carnitine [extracellular space] + Water [cytosol] -> ADP [cytosol] + L-Carnitine [cytosol] + proton [cytosol] + hydrogenphosphate [cytosol]
   Genes: HMPREF9492_RS10240 and HMPREF9492_RS10245 and HMPREF9492_RS10255 and HMPREF9492_RS10250
   MetaNetX MNXR93923

43. cytosine transport in via proton symport (CSNt2)
   cytosine [extracellular space] + proton [extracellular space] -> cytosine [cytosol] + proton [cytosol]
   Genes: (unknown gene and WP_002391008.1) or HMPREF9492_RS07940

44. Crotono-betaine ABC transport (CTBTabc)
   ATP [cytosol] + crotonobetaine [extracellular space] + Water [cytosol] -> ADP [cytosol] + crotonobetaine [cytosol] + proton [cytosol] + hydrogenphosphate [cytosol]
   Genes: HMPREF9492_RS14780 and HMPREF9492_RS14785 and HMPREF9492_RS14785
   MetaNetX MNXR1315

45. L-cysteine reversible transport via proton symport (CYSt2r)
   L-cysteine [extracellular space] + proton [extracellular space] <-> L-cysteine [cytosol] + proton [cytosol]

46. Gemcitabine (2,2-difluorodeoxycytidine) Purine nucleoside ABC transporter (DFDCYTDabc)
   ATP [cytosol] + Gemcitabine [extracellular space] + Water [cytosol] -> ADP [cytosol] + Gemcitabine [cytosol] + proton [cytosol] + hydrogenphosphate [cytosol]
   Genes: 749489.3.2801_25.peg or 749489.3.2802_24.peg or 749489.3.2803_23.peg or 749489.3.2804_22.peg or 749489.3.2805_22.peg

47. 2,2-Difluorodeoxyuridine export (DFDURIte)
   2,2-Difluorodeoxyuridine [cytosol] -> 2,2-Difluorodeoxyuridine [extracellular space]
   Genes: 749489.3.2801_25.peg or 749489.3.2802_24.peg or 749489.3.2803_23.peg or 749489.3.2804_22.peg or 749489.3.2805_22.peg

48. L-Dopa/Dopamine antiport (DOPA34DHPHEt)
   L-dopa [extracellular space] + Dopamine [cytosol] <-> L-dopa [cytosol] + Dopamine [extracellular space]
   Genes: 749489.3.256.peg

49. L-Dopa/Dopamine antiport via Na+ and proton (DOPA34DHPHEt6)
   L-dopa [extracellular space] + Dopamine [cytosol] + proton [cytosol] + Sodium [extracellular space] <-> L-dopa [cytosol] + Dopamine [extracellular space] + proton [extracellular space] + Sodium [cytosol]
   Genes: 749489.3.257.peg

50. Deoxyribose transport via ABC system (DRIBabc)
   ATP [cytosol] + 2-deoxy-D-ribose [extracellular space] + Water [cytosol] -> ADP [cytosol] + 2-deoxy-D-ribose [cytosol] + proton [cytosol] + hydrogenphosphate [cytosol]
   Genes: unknown genes and HMPREF9492_RS03880
   MetaNetX MNXR53371

51. D-Lactate Transport via Proton Symport (D_LACt2)
   proton [extracellular space] + D-lactate [extracellular space] <-> proton [cytosol] + D-lactate [cytosol]
   MetaNetX MNXR97838

52. Ethanolamine transport in via proton symport (ETHAt2)
   Ethanolamine [extracellular space] + proton [extracellular space] -> Ethanolamine [cytosol] + proton [cytosol]
   Genes: HMPREF9492_RS12940
   MetaNetX MNXR1925

53. ethanol reversible transport via proton symport (ETOHt2r)
   Ethanol [extracellular space] + proton [extracellular space] <-> Ethanol [cytosol] + proton [cytosol]

54. 5-fluorocytosine transport via Faciliated Diffusion (FCSNt)
   5-Fluorocytosine [extracellular space] <-> 5-Fluorocytosine [cytosol]

55. iron (II) transport via ABC system (FE2abc)
   ATP [cytosol] + Fe2+ [extracellular space] + Water [cytosol] -> ADP [cytosol] + Fe2+ [cytosol] + proton [cytosol] + hydrogenphosphate [cytosol]
   Genes: HMPREF9492_RS15690 or WP_002367908.1
   MetaNetX MNXR2211

56. iron (III) transport via ABC system (FE3abc), EC 3.6.3.30
   ATP [cytosol] + Fe3+ [extracellular space] + Water [cytosol] -> ADP [cytosol] + Fe3+ [cytosol] + proton [cytosol] + hydrogenphosphate [cytosol]
   MetaNetX MNXR2227

57. Ferrichrome transport via ABC module (FECRMabc)
   ATP [cytosol] + Ferrichrome [extracellular space] + Water [cytosol] -> ADP [cytosol] + Ferrichrome [cytosol] + proton [cytosol] + hydrogenphosphate [cytosol]
   Genes: (HMPREF9492_RS08715 and HMPREF9492_RS08720 and (HMPREF9492_RS08705 or HMPREF9492_RS08710)) or unknown genes and HMPREF9492_RS17995)
   MetaNetX MNXR2233

58. Folate Transport by ABCa11 (FOLABCCte)
   ATP [cytosol] + Folate [cytosol] + Water [cytosol] -> ADP [cytosol] + Folate [extracellular space] + proton [cytosol] + hydrogenphosphate [cytosol]
   Genes: 749489.3.1237_25.peg

59. Folate secretion (FOLte)
   Folate [cytosol] -> Folate [extracellular space]

60. formate transport in via proton symport (FORt2r)
   Formate [extracellular space] + proton [extracellular space] <-> Formate [cytosol] + proton [cytosol]
   Genes: HMPREF9492_RS08775 or HMPREF9492_RS11775
   MetaNetX MNXR2278

61. D-fructose transport via PEP:Pyr PTS (FRUpts)
   D-Fructose [extracellular space] + Phosphoenolpyruvate [cytosol] -> D-Fructose 1-phosphate [cytosol] + Pyruvate [cytosol]
   Genes: unknown gene and HMPREF9492_RS05345 and (HMPREF9492_RS05375 or HMPREF9492_RS12445 or HMPREF9492_RS12435 or HMPREF9492_RS12440) and (HMPREF9492_RS05375 or HMPREF9492_RS12445 or HMPREF9492_RS12435) and (HMPREF9492_RS12435 or HMPREF9492_RS12445 or HMPREF9492_RS05375)
   MetaNetX MNXR82881

62. Transport of D-Fructose via Uniport (FRUt1r)
   D-Fructose [extracellular space] <-> D-Fructose [cytosol]
   MetaNetX MNXR99663

63. Galactitol transport via PEP:Pyr PTS (GALTpts)
   galactitol [extracellular space] + Phosphoenolpyruvate [cytosol] -> Galactitol 1-phosphate [cytosol] + Pyruvate [cytosol]
   Genes: (HMPREF9492_RS14845 or HMPREF9492_RS14880 or HMPREF9492_RS04585 or HMPREF9492_RS14915) and (HMPREF9492_RS04590 or HMPREF9492_RS14850 or HMPREF9492_RS14910) and (HMPREF9492_RS14870 or HMPREF9492_RS14855 or HMPREF9492_RS14920 or HMPREF9492_RS04595) and unknown gene and HMPREF9492_RS05345
   MetaNetX MNXR2532

64. D-galactose transport via ABC system (GALabc), EC 3.6.3.17
   ATP [cytosol] + D-Galactose [extracellular space] + Water [cytosol] -> ADP [cytosol] + D-Galactose [cytosol] + proton [cytosol] + hydrogenphosphate [cytosol]
   MetaNetX MNXR50923

65. Galactose Transport (Uniport) (GALt1r)
   D-Galactose [extracellular space] <-> D-Galactose [cytosol]
   MetaNetX MNXR100025

66. D-glucosamine transport via PEP:Pyr PTS (GAMpts)
   D-Glucosamine [extracellular space] + Phosphoenolpyruvate [cytosol] -> D-Glucosamine 6-phosphate [cytosol] + Pyruvate [cytosol]
   Genes: HMPREF9492_RS05345 and unknown gene
   MetaNetX MNXR2545

67. gbbtn[c] ABC transport (GBBTNabc)
   ATP [cytosol] + gamma-butyrobetaine [extracellular space] + Water [cytosol] -> ADP [cytosol] + gamma-butyrobetaine [cytosol] + proton [cytosol] + hydrogenphosphate [cytosol]
   Genes: HMPREF9492_RS14785 and HMPREF9492_RS14780 and HMPREF9492_RS14785
   MetaNetX MNXR93926

68. D-gluconate transport via proton symport, reversible (GLCNt2r)
   D-gluconate [extracellular space] + proton [extracellular space] <-> D-gluconate [cytosol] + proton [cytosol]
   MetaNetX MNXR2667

69. D-glucose transport via ABC system (GLCabc), EC 3.6.3.17
   ATP [cytosol] + D-glucose [extracellular space] + Water [cytosol] -> ADP [cytosol] + D-glucose [cytosol] + proton [cytosol] + hydrogenphosphate [cytosol]
   Genes: (HMPREF9492_RS06185 and HMPREF9492_RS06180 and HMPREF9492_RS06175) or HMPREF9492_RS09900
   MetaNetX MNXR93922

70. D-glucose transport via PEP:Pyr PTS (GLCpts)
   D-glucose [extracellular space] + Phosphoenolpyruvate [cytosol] -> D-Glucose 6-phosphate [cytosol] + Pyruvate [cytosol]
   Genes: (HMPREF9492_RS05730 and unknown genes and HMPREF9492_RS05730 and unknown gene and HMPREF9492_RS05345 and unknown gene) or ((HMPREF9492_RS18570 or HMPREF9492_RS09805) and (HMPREF9492_RS09805 or HMPREF9492_RS18570))
   MetaNetX MNXR93928

71. L-glutamine transport via ABC system (GLNabc), EC 3.6.3.21
   ATP [cytosol] + L-glutamine [extracellular space] + Water [cytosol] -> ADP [cytosol] + L-glutamine [cytosol] + proton [cytosol] + hydrogenphosphate [cytosol]
   Genes: 749489.3.1889_24.peg
   MetaNetX MNXR2704

72. L-glutamate transport via proton symport, reversible (GLUt2r)
   L-glutamate [extracellular space] + proton [extracellular space] <-> L-glutamate [cytosol] + proton [cytosol]
   Genes: HMPREF9492_RS06695
   MetaNetX MNXR31615

73. Glycyl-L-asparagine transport via ABC system (GLYASNabc)
   ATP [cytosol] + Glycyl-L-asparagine [extracellular space] + Water [cytosol] -> ADP [cytosol] + Glycyl-L-asparagine [cytosol] + proton [cytosol] + hydrogenphosphate [cytosol]
   Genes: (HMPREF9492_RS08600 or HMPREF9492_RS10030) or (HMPREF9492_RS08610 or HMPREF9492_RS10040) or (HMPREF9492_RS08595 or HMPREF9492_RS10035) or (HMPREF9492_RS13755 or HMPREF9492_RS10585 or HMPREF9492_RS12405 or HMPREF9492_RS10055 or HMPREF9492_RS08875 or HMPREF9492_RS18375 or HMPREF9492_RS07245 or HMPREF9492_RS17155 or HMPREF9492_RS04490 or HMPREF9492_RS16030 or HMPREF9492_RS08725 or HMPREF9492_RS08615 or HMPREF9492_RS15305 or HMPREF9492_RS04495)
   MetaNetX MNXR66738

74. Glycyl-L-aspartate transport via ABC system (GLYASPabc)
   ATP [cytosol] + Glycyl-L-aspartate [extracellular space] + Water [cytosol] -> ADP [cytosol] + Glycyl-L-aspartate [cytosol] + proton [cytosol] + hydrogenphosphate [cytosol]
   Genes: (HMPREF9492_RS08600 or HMPREF9492_RS10030) or (HMPREF9492_RS10040 or HMPREF9492_RS08610) or (HMPREF9492_RS08595 or HMPREF9492_RS10035) or (HMPREF9492_RS13755 or HMPREF9492_RS10585 or HMPREF9492_RS12405 or HMPREF9492_RS08875 or HMPREF9492_RS10055 or HMPREF9492_RS18375 or HMPREF9492_RS07245 or HMPREF9492_RS08615 or HMPREF9492_RS04495 or HMPREF9492_RS15305 or HMPREF9492_RS17155 or HMPREF9492_RS04490 or HMPREF9492_RS08725 or HMPREF9492_RS16030)
   MetaNetX MNXR66732

75. Glycine betaine transport via ABC system (GLYBabc)
   ATP [cytosol] + glycine betaine [extracellular space] + Water [cytosol] -> ADP [cytosol] + glycine betaine [cytosol] + proton [cytosol] + hydrogenphosphate [cytosol]
   Genes: (HMPREF9492_RS14780 and HMPREF9492_RS14785 and HMPREF9492_RS14785) or HMPREF9492_RS05140 or HMPREF9492_RS05145 or HMPREF9492_RS14780
   MetaNetX MNXR2744

76. Gly-Cys ABC transporter (GLYCYSabc)
   ATP [cytosol] + Gly-Cys [extracellular space] + Water [cytosol] -> ADP [cytosol] + Gly-Cys [cytosol] + proton [cytosol] + hydrogenphosphate [cytosol]
   Genes: (HMPREF9492_RS10030 or HMPREF9492_RS08600) or (HMPREF9492_RS08610 or HMPREF9492_RS10040) or (HMPREF9492_RS08595 or HMPREF9492_RS10035) or (HMPREF9492_RS17155 or HMPREF9492_RS04490 or HMPREF9492_RS08725 or HMPREF9492_RS16030 or HMPREF9492_RS08615 or HMPREF9492_RS04495 or HMPREF9492_RS15305 or HMPREF9492_RS10055 or HMPREF9492_RS08875 or HMPREF9492_RS13755 or HMPREF9492_RS12405 or HMPREF9492_RS10585 or HMPREF9492_RS07245 or HMPREF9492_RS18375)
   MetaNetX MNXR29608

77. Glycerol Transport via Channel (GLYCt)
   Glycerol [cytosol] <-> Glycerol [extracellular space]
   Genes: WP_002357197.1 or HMPREF9492_RS13920 or HMPREF9492_RS16645
   MetaNetX MNXR100343

78. Glycyl-L-glutamine transport via ABC system (GLYGLNabc)
   ATP [cytosol] + Glycyl-L-glutamine [extracellular space] + Water [cytosol] -> ADP [cytosol] + Glycyl-L-glutamine [cytosol] + proton [cytosol] + hydrogenphosphate [cytosol]
   Genes: (HMPREF9492_RS10030 or HMPREF9492_RS08600) or (HMPREF9492_RS10040 or HMPREF9492_RS08610) or (HMPREF9492_RS08595 or HMPREF9492_RS10035) or (HMPREF9492_RS07245 or HMPREF9492_RS18375 or HMPREF9492_RS10055 or HMPREF9492_RS08875 or HMPREF9492_RS13755 or HMPREF9492_RS10585 or HMPREF9492_RS12405 or HMPREF9492_RS15305 or HMPREF9492_RS04495 or HMPREF9492_RS08615 or HMPREF9492_RS16030 or HMPREF9492_RS08725 or HMPREF9492_RS17155 or HMPREF9492_RS04490)
   MetaNetX MNXR66739

79. Glycyl-L-glutamate transport via ABC system (GLYGLUabc)
   ATP [cytosol] + Glycyl-L-glutamate [extracellular space] + Water [cytosol] -> ADP [cytosol] + Glycyl-L-glutamate [cytosol] + proton [cytosol] + hydrogenphosphate [cytosol]
   Genes: (HMPREF9492_RS08600 or HMPREF9492_RS10030) or (HMPREF9492_RS10040 or HMPREF9492_RS08610) or (HMPREF9492_RS08595 or HMPREF9492_RS10035) or (HMPREF9492_RS10585 or HMPREF9492_RS13755 or HMPREF9492_RS12405 or HMPREF9492_RS10055 or HMPREF9492_RS08875 or HMPREF9492_RS18375 or HMPREF9492_RS07245 or HMPREF9492_RS17155 or HMPREF9492_RS04490 or HMPREF9492_RS08725 or HMPREF9492_RS16030 or HMPREF9492_RS08615 or HMPREF9492_RS15305 or HMPREF9492_RS04495)
   MetaNetX MNXR66729

80. Transport of Glycylleucine by the Apical Pept1 Amino Acid Transporters (GLYLEUPEPT1tc)
   Glycylleucine [extracellular space] + proton [extracellular space] -> Glycylleucine [cytosol] + proton [cytosol]
   Genes: (HMPREF9492_RS08600 or HMPREF9492_RS10030) or (HMPREF9492_RS10040 or HMPREF9492_RS08610) or (HMPREF9492_RS08595 or HMPREF9492_RS10035) or (HMPREF9492_RS13755 or HMPREF9492_RS10585 or HMPREF9492_RS12405 or HMPREF9492_RS10055 or HMPREF9492_RS08875 or HMPREF9492_RS07245 or HMPREF9492_RS18375 or HMPREF9492_RS08615 or HMPREF9492_RS15305 or HMPREF9492_RS04495 or HMPREF9492_RS17155 or HMPREF9492_RS04490 or HMPREF9492_RS16030 or HMPREF9492_RS08725)
   MetaNetX MNXR100350